Nucleotide sugar metabolism in Bacillus cereus AH820
Subsystem of AGORA2 Bacillus cereus AH820, a genome-scale metabolic model of Bacillus cereus AH820, version 2.01. It holds 7 reactions and 12 genes.

- 2 S-Adenosyl-L-methionine + dTDP-3-amino-3,4,6-trideoxy-alpha-D-glucose <=> 2 S-Adenosyl-L-homocysteine + dTDP-alpha-D-desosamine + 2 H+ in the cytosol. S-adenosyl-L-methionine:dTDP-3-amino-3,4,6-trideoxy-alpha-D-glucopyranose 3-N,N-dimethyltransferase, encoded by BCAH820_RS06475.
- S-Adenosyl-L-methionine + dTDP-4-oxo-2,6-dideoxy-L-mannose <=> S-Adenosyl-L-homocysteine + dTDP-3-methyl-4-oxo-2,6-dideoxy-L-glucose + H+ in the cytosol. S-adenosyl-L-methionine:dTDP-4-oxo-2,6-dideoxy-L-mannose methyltransferase, encoded by BCAH820_RS06475.
- CDP-3,6-dideoxy-D-glucose <=> CDP-3,6-dideoxy-D-mannose in the cytosol. CDP-3,6-dideoxy-D-glucose 2-epimerase, encoded by BCAH820_RS26650 or WP_000140133.1 or BCAH820_RS26310 or WP_000140128.1.
- ADP + D-Glucose 1-phosphate + H+ <=> ADP alpha-D-glucoside(2-) + phosphate in the cytosol. ADP:glucose-1-phosphate adenylyltransferase, encoded by WP_000108773.1.
- dTTP + D-Glucose 1-phosphate + H+ => dTDP-glucose(2-) + Diphosphate in the cytosol. Glucose-1-Phosphate Thymidylyltransferase (EC 2.7.7.24), encoded by BCAH820_RS06505. MetaNetX MNXR69063.
- dTDP-glucose(2-) => dTDP-4-dehydro-6-deoxy-alpha-D-glucose(2-) + H2O in the cytosol. DTDPglucose 4, 6-Dehydratase (EC 4.2.1.46), encoded by BCAH820_RS06515 or BCAH820_RS02500 or WP_001024141.1. MetaNetX MNXR5009.
- ATP + alpha-D-Ribose 5-phosphate <=> ADP + H+ + D-Ribose 1,5-bisphosphate in the cytosol. ATP:D-ribose-5-phosphate 1-phosphotransferase, encoded by WP_000280861.1 or BCAH820_RS26965.

Genes: BCAH820_RS06475, BCAH820_RS26650, WP_000140133.1, BCAH820_RS26310, WP_000140128.1, WP_000108773.1, BCAH820_RS06505, WP_000280861.1, BCAH820_RS26965, BCAH820_RS06515, BCAH820_RS02500, WP_001024141.1